KBase model GCF_000513295.1: Glycerophospholipid metabolism
Organism: Magnetospirillum gryphiswaldense MSR-1 v2
96 reactions and 13 genes.
The model file names no subsystems; reactions are grouped by the subsystem or pathway that their identifiers have in BiGG, VMH, KEGG or MetaCyc, so a group may be only a fragment of its pathway.

1. Lysophospholipase L1 (2-acylglycerophosphoethanolamine, n-C16:1) (periplasm), EC 3.1.1.5
   H2O + 1-Acyl-sn-glycero-3-phosphoethanolamine hexadec-9-enoyl ⇌ H+ + Glycerophosphoethanolamine + hexadecenoate  (cytosol)
   Genes: MGMSR_RS15045

2. Lysophospholipase L2 (2-acylglycerophosphoethanolamine, n-C12:0), EC 3.1.1.5
   H2O + 2-Acyl-sn-glycero-3-phosphoethanolamine dodecanoyl ⇌ H+ + Glycerophosphoethanolamine + ddca  (cytosol)
   Genes: MGMSR_RS15045

3. Lysophospholipase L1 (2-acylglycerophosphoethanolamine, n-C18:1) (periplasm), EC 3.1.1.5
   H2O + L-2-Lysophosphatidylethanolamine ⇌ H+ + Glycerophosphoethanolamine + octadecenoate  (cytosol)
   Genes: MGMSR_RS15045

4. Lysophospholipase L2 (2-acylglycerophosphoethanolamine, n-C16:0), EC 3.1.1.5
   H2O + 2-Acyl-sn-glycero-3-phosphoethanolamine (n-C16:0) ⇌ H+ + Palmitate + Glycerophosphoethanolamine  (cytosol)
   Genes: MGMSR_RS15045

5. Lysophospholipase L1 (2-acylglycerophosphotidate, n-C16:0) (periplasm), EC 3.1.1.5
   H2O + 1-hexadecanoyl-sn-glycerol 3-phosphate ⇌ 2 H+ + Glycerol-3-phosphate + Palmitate  (cytosol)
   Genes: MGMSR_RS15045

6. Lysophospholipase L2 (2-acylglycerophosphotidate, n-C12:0), EC 3.1.1.5
   H2O + 2-dodecanoyl-sn-glycerol 3-phosphate ⇌ 2 H+ + Glycerol-3-phosphate + ddca  (cytosol)
   Genes: MGMSR_RS15045

7. Lysophospholipase L1 (2-acylglycerophosphotidate, n-C12:0) (periplasm), EC 3.1.1.5
   H2O + 1-dodecanoyl-sn-glycerol 3-phosphate ⇌ H+ + Glycerol-3-phosphate + ddca  (cytosol)
   Genes: MGMSR_RS15045

8. Lysophospholipase L2 (2-acylglycerophosphotidate, n-C18:1), EC 3.1.1.5
   H2O + 2-octadec-11-enoyl-sn-glycerol 3-phosphate ⇌ 2 H+ + Glycerol-3-phosphate + octadecenoate  (cytosol)
   Genes: MGMSR_RS15045

9. Lysophospholipase L1 (2-acylglycerophosphotidate, n-C18:1) (periplasm), EC 3.1.1.5
   H2O + 1-octadec-11-enoyl-sn-glycerol 3-phosphate ⇌ 2 H+ + Glycerol-3-phosphate + octadecenoate  (cytosol)
   Genes: MGMSR_RS15045

10. sn-Glycerol-3-phosphate:NADP+ 2-oxidoreductase, EC 1.1.1.94
   NADP + Glycerol-3-phosphate ⇌ NADPH + H+ + Glycerone-phosphate  (cytosol)
   Genes: MGMSR_RS18995
   KEGG R00844

11. sn-Glycerol-3-phosphate:NAD+ 2-oxidoreductase, EC 1.1.1.8, 1.1.1.94
   NAD + Glycerol-3-phosphate ⇌ NADH + H+ + Glycerone-phosphate  (cytosol)
   Genes: MGMSR_RS18995
   KEGG R00842

12. glycerol-3-phosphate acyltransferase (C18:0), EC 2.3.1.15
   H+ + Glycerol-3-phosphate + Octadecanoyl-ACP → ACP + 1-octadecanoyl-sn-glycerol 3-phosphate  (cytosol)
   Genes: MGMSR_RS01470 and MGMSR_RS05625

13. Lysophospholipase L1 (2-acylglycerophosphotidate, n-C18:0) (periplasm), EC 3.1.1.5
   H2O + 1-octadecanoyl-sn-glycerol 3-phosphate ⇌ H+ + Glycerol-3-phosphate + ocdca  (cytosol)
   Genes: MGMSR_RS15045

14. Phosphatidylglycerol synthase (n-C16:0), EC 2.7.8.5
   Glycerol-3-phosphate + CDP-1,2-dihexadecanoylglycerol ⇌ CMP + Phosphatidylglycerophosphate dihexadecanoyl  (cytosol)
   Genes: MGMSR_RS13545

15. phosphatidylglycerol phosphate phosphatase (n-C16:0), EC 3.1.3.27
   H2O + Phosphatidylglycerophosphate dihexadecanoyl → Phosphate + H+ + Phosphatidylglycerol dihexadecanoyl  (cytosol)
   Genes: MGMSR_RS04960

16. Phosphatidylglycerol synthase (n-C18:1), EC 2.7.8.5
   Glycerol-3-phosphate + CDP-1,2-dioctadec-11-enoylglycerol ⇌ CMP + Phosphatidylglycerophosphate dioctadec-11-enoyl  (cytosol)
   Genes: MGMSR_RS13545

17. phosphatidylglycerol phosphate phosphatase (n-C18:1), EC 3.1.3.27
   H2O + Phosphatidylglycerophosphate dioctadec-11-enoyl → Phosphate + H+ + Phosphatidylglycerol dioctadec-11-enoyl  (cytosol)
   Genes: MGMSR_RS04960

18. Lysophospholipase L2 (2-acylglycerophosphotidate, n-C18:0), EC 3.1.1.5
   H2O + 2-octadecanoyl-sn-glycerol 3-phosphate ⇌ 2 H+ + Glycerol-3-phosphate + ocdca  (cytosol)
   Genes: MGMSR_RS15045

19. Lysophospholipase L2 (2-acylglycerophosphotidate, n-C16:1), EC 3.1.1.5
   H2O + 2-hexadec-9-enoyl-sn-glycerol 3-phosphate ⇌ 2 H+ + Glycerol-3-phosphate + hexadecenoate  (cytosol)
   Genes: MGMSR_RS15045

20. glycerol-3-phosphate acyltransferase (C12:0), EC 2.3.1.15
   Glycerol-3-phosphate + Dodecanoyl-ACP → ACP + 1-dodecanoyl-sn-glycerol 3-phosphate  (cytosol)
   Genes: MGMSR_RS01470 and MGMSR_RS05625

21. 1-tetradecanoyl-sn-glycerol 3-phosphate O-acyltransferase (n-C12:0), EC 2.3.1.51
   H+ + Dodecanoyl-ACP + 1-dodecanoyl-sn-glycerol 3-phosphate → ACP + 1,2-didodecanoyl-sn-glycerol 3-phosphate  (cytosol)
   Genes: MGMSR_RS18850 and MGMSR_RS15170

22. CDP-diacylglycerol synthetase (n-C12:0), EC 2.7.7.41
   CTP + 1,2-didodecanoyl-sn-glycerol 3-phosphate ⇌ PPi + H+ + CDP-1,2-didodecanoylglycerol  (cytosol)
   Genes: MGMSR_RS05835

23. Phosphatidylserine syntase (n-C12:0), EC 2.7.8.8
   L-Serine + CDP-1,2-didodecanoylglycerol → CMP + 2 H+ + phosphatidylserine didodecanoyl  (cytosol)
   Genes: MGMSR_RS19910

24. Phosphatidylserine decarboxylase (n-C12:0), EC 4.1.1.65
   2 H+ + phosphatidylserine didodecanoyl ⇌ CO2 + phosphatidylethanolamine didodecanoyl  (cytosol)
   Genes: MGMSR_RS02215 and MGMSR_RS19905

25. Phosphatidylglycerol synthase (n-C12:0), EC 2.7.8.5
   Glycerol-3-phosphate + CDP-1,2-didodecanoylglycerol ⇌ CMP + Phosphatidylglycerophosphate didodecanoyl  (cytosol)
   Genes: MGMSR_RS13545

26. phosphatidylglycerol phosphate phosphatase (n-C14:0), EC 3.1.3.27
   H2O + Phosphatidylglycerophosphate didodecanoyl → Phosphate + H+ + Phosphatidylglycerol didodecanoyl  (cytosol)
   Genes: MGMSR_RS04960

27. Phosphatidylglycerol synthase (n-C18:0), EC 2.7.8.5
   Glycerol-3-phosphate + CDP-1,2-dioctadecanoylglycerol ⇌ CMP + Phosphatidylglycerophosphate dioctadecanoyl  (cytosol)
   Genes: MGMSR_RS13545

28. phosphatidylglycerol phosphate phosphatase (n-C18:0), EC 3.1.3.27
   H2O + Phosphatidylglycerophosphate dioctadecanoyl → Phosphate + H+ + Phosphatidylglycerol dioctadecanoyl  (cytosol)
   Genes: MGMSR_RS04960

29. Lysophospholipase L2 (2-acylglycerophosphotidate, n-C16:0), EC 3.1.1.5
   H2O + 2-hexadecanoyl-sn-glycerol 3-phosphate ⇌ 2 H+ + Glycerol-3-phosphate + Palmitate  (cytosol)
   Genes: MGMSR_RS15045

30. glycerol-3-phosphate acyltransferase (C14:0), EC 2.3.1.15
   Glycerol-3-phosphate + Myristoyl-ACP → ACP + 1-tetradecanoyl-sn-glycerol 3-phosphate  (cytosol)
   Genes: MGMSR_RS01470 and MGMSR_RS05625

31. 1-tetradecanoyl-sn-glycerol 3-phosphate O-acyltransferase (n-C14:0), EC 2.3.1.51
   H+ + Myristoyl-ACP + 1-tetradecanoyl-sn-glycerol 3-phosphate → ACP + 1,2-ditetradecanoyl-sn-glycerol 3-phosphate  (cytosol)
   Genes: MGMSR_RS18850 and MGMSR_RS15170

32. CDP-diacylglycerol synthetase (n-C14:0), EC 2.7.7.41
   CTP + 1,2-ditetradecanoyl-sn-glycerol 3-phosphate ⇌ PPi + H+ + CDP-1,2-ditetradecanoylglycerol  (cytosol)
   Genes: MGMSR_RS05835

33. Phosphatidylserine syntase (n-C14:0), EC 2.7.8.8
   L-Serine + CDP-1,2-ditetradecanoylglycerol → CMP + 2 H+ + phosphatidylserine ditetradecanoyl  (cytosol)
   Genes: MGMSR_RS19910

34. Phosphatidylserine decarboxylase (n-C14:0), EC 4.1.1.65
   2 H+ + phosphatidylserine ditetradecanoyl ⇌ CO2 + phosphatidylethanolamine ditetradecanoyl  (cytosol)
   Genes: MGMSR_RS02215 and MGMSR_RS19905

35. Phosphatidylglycerol synthase (n-C14:0), EC 2.7.8.5
   Glycerol-3-phosphate + CDP-1,2-ditetradecanoylglycerol ⇌ CMP + Phosphatidylglycerophosphate ditetradecanoyl  (cytosol)
   Genes: MGMSR_RS13545

36. phosphatidylglycerol phosphate phosphatase (n-C14:0), EC 3.1.3.27
   H2O + Phosphatidylglycerophosphate ditetradecanoyl → Phosphate + H+ + Phosphatidylglycerol ditetradecanoyl  (cytosol)
   Genes: MGMSR_RS04960

37. Lysophospholipase L1 (2-acylglycerophosphotidate, n-C14:0) (periplasm), EC 3.1.1.5
   H2O + 1-tetradecanoyl-sn-glycerol 3-phosphate ⇌ H+ + Glycerol-3-phosphate + Myristic acid  (cytosol)
   Genes: MGMSR_RS15045

38. glycerol-3-phosphate acyltransferase (C18:1), EC 2.3.1.15
   2 H+ + Glycerol-3-phosphate + Octadecenoyl-ACP → ACP + 1-octadec-11-enoyl-sn-glycerol 3-phosphate  (cytosol)
   Genes: MGMSR_RS01470 and MGMSR_RS05625

39. 1-octadec-7-enoyl-sn-glycerol 3-phosphate O-acyltransferase (n-C18:1), EC 2.3.1.51
   H+ + Octadecenoyl-ACP + 1-octadec-11-enoyl-sn-glycerol 3-phosphate → ACP + 1,2-dioctadec-11-enoyl-sn-glycerol 3-phosphate  (cytosol)
   Genes: MGMSR_RS18850 and MGMSR_RS15170

40. CDP-diacylglycerol synthetase (n-C18:1), EC 2.7.7.41
   CTP + 1,2-dioctadec-11-enoyl-sn-glycerol 3-phosphate ⇌ PPi + H+ + CDP-1,2-dioctadec-11-enoylglycerol  (cytosol)
   Genes: MGMSR_RS05835

41. Phosphatidylserine syntase (n-C18:1), EC 2.7.8.8
   L-Serine + CDP-1,2-dioctadec-11-enoylglycerol → CMP + 2 H+ + phosphatidylserine dioctadec-11-enoyl  (cytosol)
   Genes: MGMSR_RS19910

42. Phosphatidylserine decarboxylase (n-C18:1), EC 4.1.1.65
   2 H+ + phosphatidylserine dioctadec-11-enoyl ⇌ CO2 + phosphatidylethanolamine dioctadec-11-enoyl  (cytosol)
   Genes: MGMSR_RS02215 and MGMSR_RS19905

43. Phosphatidylglycerol synthase (n-C14:1), EC 2.7.8.5
   Glycerol-3-phosphate + CDP-1,2-ditetradec-7-enoylglycerol ⇌ CMP + Phosphatidylglycerophosphate ditetradec-7-enoyl  (cytosol)
   Genes: MGMSR_RS13545

44. phosphatidylglycerol phosphate phosphatase (n-C14:1), EC 3.1.3.27
   H2O + Phosphatidylglycerophosphate ditetradec-7-enoyl → Phosphate + H+ + Phosphatidylglycerol ditetradec-7-enoyl  (cytosol)
   Genes: MGMSR_RS04960

45. Lysophospholipase L2 (2-acylglycerophosphotidate, n-C14:0), EC 3.1.1.5
   H2O + 2-tetradecanoyl-sn-glycerol 3-phosphate ⇌ 2 H+ + Glycerol-3-phosphate + Myristic acid  (cytosol)
   Genes: MGMSR_RS15045

46. glycerol-3-phosphate acyltransferase (C14:1), EC 2.3.1.15
   2 H+ + Glycerol-3-phosphate + Tetradecenoyl-ACP → ACP + 1-tetradec-7-enoyl-sn-glycerol 3-phosphate  (cytosol)
   Genes: MGMSR_RS01470 and MGMSR_RS05625

47. Lysophospholipase L1 (2-acylglycerophosphotidate, n-C14:1) (periplasm), EC 3.1.1.5
   H2O + 1-tetradec-7-enoyl-sn-glycerol 3-phosphate → 2 H+ + Glycerol-3-phosphate + tetradecenoate  (cytosol)
   Genes: MGMSR_RS15045

48. glycerol-3-phosphate acyltransferase (C16:1), EC 2.3.1.15
   2 H+ + Glycerol-3-phosphate + Hexadecenoyl-ACP → ACP + 1-hexadec-9-enoyl-sn-glycerol 3-phosphate  (cytosol)
   Genes: MGMSR_RS01470 and MGMSR_RS05625

49. 1-hexadec-7-enoyl-sn-glycerol 3-phosphate O-acyltransferase (n-C16:1), EC 2.3.1.51
   H+ + Hexadecenoyl-ACP + 1-hexadec-9-enoyl-sn-glycerol 3-phosphate → ACP + 1,2-dihexadec-9-enoyl-sn-glycerol 3-phosphate  (cytosol)
   Genes: MGMSR_RS18850 and MGMSR_RS15170

50. CDP-diacylglycerol synthetase (n-C16:1), EC 2.7.7.41
   CTP + 1,2-dihexadec-9-enoyl-sn-glycerol 3-phosphate ⇌ PPi + H+ + CDP-1,2-dihexadec-9-enoylglycerol  (cytosol)
   Genes: MGMSR_RS05835

51. Phosphatidylserine syntase (n-C16:1), EC 2.7.8.8
   L-Serine + CDP-1,2-dihexadec-9-enoylglycerol → CMP + 2 H+ + phosphatidylserine dihexadec-9-enoyl  (cytosol)
   Genes: MGMSR_RS19910

52. Phosphatidylserine decarboxylase (n-C16:1), EC 4.1.1.65
   2 H+ + phosphatidylserine dihexadec-9-enoyl ⇌ CO2 + phosphatidylethanolamine dihexadec-9enoyl  (cytosol)
   Genes: MGMSR_RS02215 and MGMSR_RS19905

53. Phosphatidylglycerol synthase (n-C16:1), EC 2.7.8.5
   Glycerol-3-phosphate + CDP-1,2-dihexadec-9-enoylglycerol ⇌ CMP + Phosphatidylglycerophosphate dihexadec-9-enoyl  (cytosol)
   Genes: MGMSR_RS13545

54. phosphatidylglycerol phosphate phosphatase (n-C16:1), EC 3.1.3.27
   H2O + Phosphatidylglycerophosphate dihexadec-9-enoyl → Phosphate + H+ + Phosphatidylglycerol dihexadec-9-enoyl  (cytosol)
   Genes: MGMSR_RS04960

55. Lysophospholipase L1 (2-acylglycerophosphotidate, n-C16:1) (periplasm), EC 3.1.1.5
   H2O + 1-hexadec-9-enoyl-sn-glycerol 3-phosphate ⇌ 2 H+ + Glycerol-3-phosphate + hexadecenoate  (cytosol)
   Genes: MGMSR_RS15045

56. glycerol-3-phosphate acyltransferase (C16:0), EC 2.3.1.15
   2 H+ + Glycerol-3-phosphate + Palmitoyl-ACP → ACP + 1-hexadecanoyl-sn-glycerol 3-phosphate  (cytosol)
   Genes: MGMSR_RS01470 and MGMSR_RS05625

57. 1-hexadecanoyl-sn-glycerol 3-phosphate O-acyltransferase (n-C16:0), EC 2.3.1.51
   H+ + Palmitoyl-ACP + 1-hexadecanoyl-sn-glycerol 3-phosphate → ACP + 1,2-dihexadecanoyl-sn-glycerol 3-phosphate  (cytosol)
   Genes: MGMSR_RS18850 and MGMSR_RS15170

58. CDP-diacylglycerol synthetase (n-C16:0), EC 2.7.7.41
   CTP + 1,2-dihexadecanoyl-sn-glycerol 3-phosphate ⇌ PPi + H+ + CDP-1,2-dihexadecanoylglycerol  (cytosol)
   Genes: MGMSR_RS05835

59. Phosphatidylserine syntase (n-C16:0), EC 2.7.8.8
   L-Serine + CDP-1,2-dihexadecanoylglycerol → CMP + 2 H+ + phosphatidylserine dihexadecanoyl  (cytosol)
   Genes: MGMSR_RS19910

60. Phosphatidylserine decarboxylase (n-C16:0), EC 4.1.1.65
   2 H+ + phosphatidylserine dihexadecanoyl ⇌ CO2 + phosphatidylethanolamine dihexadecanoyl  (cytosol)
   Genes: MGMSR_RS02215 and MGMSR_RS19905

61. Lysophospholipase L1 (2-acylglycerophosphoglycerol, n-C16:1) (periplasm), EC 3.1.1.5
   H2O + 1-Acyl-sn-glycero-3-phosphoglycerol hexadec-9-enoyl ⇌ H+ + Glycerophosphoglycerol + hexadecenoate  (cytosol)
   Genes: MGMSR_RS15045

62. Glycerophosphodiester phosphodiesterase (Glycerophosphoglycerol), EC 3.1.4.46
   H2O + Glycerophosphoglycerol → H+ + Glycerol-3-phosphate + Glycerol  (cytosol)
   Genes: MGMSR_RS17695

63. Lysophospholipase L2 (2-acylglycerophosphoglycerol, n-C12:0), EC 3.1.1.5
   H2O + 2-Acyl-sn-glycero-3-phosphoglycerol dodecanoyl ⇌ H+ + ddca + Glycerophosphoglycerol  (cytosol)
   Genes: MGMSR_RS15045

64. Lysophospholipase L1 (2-acylglycerophosphoethanolamine, n-C12:0) (periplasm), EC 3.1.1.5
   H2O + 1-Acyl-sn-glycero-3-phosphoethanolamine dodecanoyl ⇌ H+ + Glycerophosphoethanolamine + ddca  (cytosol)
   Genes: MGMSR_RS15045

65. Lysophospholipase L2 (2-acylglycerophosphoethanolamine, n-C18:1), EC 3.1.1.5
   H2O + 2-Acyl-sn-glycero-3-phosphoethanolamine octadec-11-enoyl ⇌ H+ + Glycerophosphoethanolamine + octadecenoate  (cytosol)
   Genes: MGMSR_RS15045

66. Lysophospholipase L2 (2-acylglycerophosphoethanolamine, n-C14:0), EC 3.1.1.5
   H2O + 2-Acyl-sn-glycero-3-phosphoethanolamine tetradecanoyl ⇌ H+ + Glycerophosphoethanolamine + Myristic acid  (cytosol)
   Genes: MGMSR_RS15045

67. Lysophospholipase L2 (2-acylglycerophosphoethanolamine, n-C18:0), EC 3.1.1.5
   H2O + 2-Acyl-sn-glycero-3-phosphoethanolamine (n-C18:0) ⇌ H+ + Glycerophosphoethanolamine + ocdca  (cytosol)
   Genes: MGMSR_RS15045

68. Lysophospholipase L1 (2-acylglycerophosphoethanolamine, n-C14:0) (periplasm), EC 3.1.1.5
   H2O + 1-Acyl-sn-glycero-3-phosphoethanolamine tetradecanoyl ⇌ H+ + Glycerophosphoethanolamine + Myristic acid  (cytosol)
   Genes: MGMSR_RS15045

69. sn-Glycero-3-phosphoethanolamine glycerophosphohydrolase, EC 3.1.4.2, 3.1.4.46
   H2O + Glycerophosphoethanolamine → H+ + Glycerol-3-phosphate + Aminoethanol  (cytosol)
   Genes: MGMSR_RS17695
   KEGG R01470

70. Lysophospholipase L1 (2-acylglycerophosphoethanolamine, n-C16:0) (periplasm), EC 3.1.1.5
   H2O + 1-Acyl-sn-glycero-3-phosphoethanolamine hexadecanoyl ⇌ H+ + Palmitate + Glycerophosphoethanolamine  (cytosol)
   Genes: MGMSR_RS15045

71. Lysophospholipase L1 (2-acylglycerophosphoglycerol, n-C16:0) (periplasm), EC 3.1.1.5
   H2O + 1-Acyl-sn-glycero-3-phosphoglycerol hexadecanoyl ⇌ H+ + Palmitate + Glycerophosphoglycerol  (cytosol)
   Genes: MGMSR_RS15045

72. Lysophospholipase L2 (2-acylglycerophosphoglycerol, n-C16:0), EC 3.1.1.5
   H2O + 2-Acyl-sn-glycero-3-phosphoglycerol hexadecanoyl ⇌ H+ + Palmitate + Glycerophosphoglycerol  (cytosol)
   Genes: MGMSR_RS15045

73. Lysophospholipase L1 (2-acylglycerophosphoglycerol, n-C18:0) (periplasm), EC 3.1.1.5
   H2O + 1-Acyl-sn-glycero-3-phosphoglycerol octadecanoyl ⇌ H+ + ocdca + Glycerophosphoglycerol  (cytosol)
   Genes: MGMSR_RS15045

74. Lysophospholipase L2 (2-acylglycerophosphoglycerol, n-C18:0), EC 3.1.1.5
   H2O + 2-Acyl-sn-glycero-3-phosphoglycerol octadecanoyl ⇌ H+ + ocdca + Glycerophosphoglycerol  (cytosol)
   Genes: MGMSR_RS15045

75. Lysophospholipase L1 (2-acylglycerophosphoglycerol, n-C14:1) (periplasm), EC 3.1.1.5
   H2O + 1-Acyl-sn-glycero-3-phosphoglycerol tetradec-7-enoyl ⇌ H+ + Glycerophosphoglycerol + tetradecenoate  (cytosol)
   Genes: MGMSR_RS15045

76. Lysophospholipase L2 (2-acylglycerophosphoglycerol, n-C14:0), EC 3.1.1.5
   H2O + 2-Acyl-sn-glycero-3-phosphoglycerol tetradecanoyl ⇌ H+ + Glycerophosphoglycerol + Myristic acid  (cytosol)
   Genes: MGMSR_RS15045

77. Lysophospholipase L2 (2-acylglycerophosphoglycerol, n-C18:1), EC 3.1.1.5
   H2O + 2-Acyl-sn-glycero-3-phosphoglycerol octadec-11-enoyl ⇌ H+ + Glycerophosphoglycerol + octadecenoate  (cytosol)
   Genes: MGMSR_RS15045

78. Lysophospholipase L1 (2-acylglycerophosphoglycerol, n-C12:0) (periplasm), EC 3.1.1.5
   H2O + 1-Acyl-sn-glycero-3-phosphoglycerol dodecanoyl ⇌ H+ + ddca + Glycerophosphoglycerol  (cytosol)
   Genes: MGMSR_RS15045

79. Lysophospholipase L1 (2-acylglycerophosphoglycerol, n-C14:0) (periplasm), EC 3.1.1.5
   H2O + 1-Acyl-sn-glycero-3-phosphoglycerol tetradecanoyl ⇌ H+ + Glycerophosphoglycerol + Myristic acid  (cytosol)
   Genes: MGMSR_RS15045

80. Lysophospholipase L1 (2-acylglycerophosphoglycerol, n-C18:1) (periplasm), EC 3.1.1.5
   H2O + 1-Acyl-sn-glycero-3-phosphoglycerol octadec-11-enoyl ⇌ H+ + Glycerophosphoglycerol + octadecenoate  (cytosol)
   Genes: MGMSR_RS15045

81. Lysophospholipase L2 (2-acylglycerophosphoglycerol, n-C16:1), EC 3.1.1.5
   H2O + 2-Acyl-sn-glycero-3-phosphoglycerol hexadec-9-enoyl ⇌ H+ + Glycerophosphoglycerol + hexadecenoate  (cytosol)
   Genes: MGMSR_RS15045

82. Lysophospholipase L2 (2-acylglycerophosphoethanolamine, n-C16:1), EC 3.1.1.5
   H2O + 2-Acyl-sn-glycero-3-phosphoethanolamine hexadec-9-enoyl ⇌ H+ + Glycerophosphoethanolamine + hexadecenoate  (cytosol)
   Genes: MGMSR_RS15045

83. Lysophospholipase L1 (2-acylglycerophosphoethanolamine, n-C14:1) (periplasm), EC 3.1.1.5
   H2O + 1-Acyl-sn-glycero-3-phosphoethanolamine tetradec-7-enoyl ⇌ H+ + Glycerophosphoethanolamine + tetradecenoate  (cytosol)
   Genes: MGMSR_RS15045

84. 1-tetradec-7-enoyl-sn-glycerol 3-phosphate O-acyltransferase (n-C14:1), EC 2.3.1.51
   H+ + Tetradecenoyl-ACP + 1-tetradec-7-enoyl-sn-glycerol 3-phosphate → ACP + 1,2-ditetradec-7-enoyl-sn-glycerol 3-phosphate  (cytosol)
   Genes: MGMSR_RS18850 and MGMSR_RS15170

85. CDP-diacylglycerol synthetase (n-C14:1), EC 2.7.7.41
   CTP + 1,2-ditetradec-7-enoyl-sn-glycerol 3-phosphate ⇌ PPi + H+ + CDP-1,2-ditetradec-7-enoylglycerol  (cytosol)
   Genes: MGMSR_RS05835

86. Phosphatidylserine syntase (n-C14:1), EC 2.7.8.8
   L-Serine + CDP-1,2-ditetradec-7-enoylglycerol → CMP + 2 H+ + phosphatidylserine ditetradec-7-enoyl  (cytosol)
   Genes: MGMSR_RS19910

87. Phosphatidylserine decarboxylase (n-C14:1), EC 4.1.1.65
   2 H+ + phosphatidylserine ditetradec-7-enoyl ⇌ CO2 + phosphatidylethanolamine ditetradec-7-enoyl  (cytosol)
   Genes: MGMSR_RS02215 and MGMSR_RS19905

88. 1-octadecanoyl-sn-glycerol 3-phosphate O-acyltransferase (n-C18:0), EC 2.3.1.51
   2 H+ + Octadecanoyl-ACP + 1-octadecanoyl-sn-glycerol 3-phosphate → ACP + 1,2-dioctadecanoyl-sn-glycerol 3-phosphate  (cytosol)
   Genes: MGMSR_RS18850 and MGMSR_RS15170

89. CDP-diacylglycerol synthetase (n-C18:0), EC 2.7.7.41
   CTP + 1,2-dioctadecanoyl-sn-glycerol 3-phosphate ⇌ PPi + H+ + CDP-1,2-dioctadecanoylglycerol  (cytosol)
   Genes: MGMSR_RS05835

90. Phosphatidylserine syntase (n-C18:0), EC 2.7.8.8
   L-Serine + CDP-1,2-dioctadecanoylglycerol → CMP + 2 H+ + phosphatidylserine dioctadecanoyl  (cytosol)
   Genes: MGMSR_RS19910

91. Phosphatidylserine decarboxylase (n-C18:0), EC 4.1.1.65
   2 H+ + phosphatidylserine dioctadecanoyl ⇌ CO2 + phosphatidylethanolamine dioctadecanoyl  (cytosol)
   Genes: MGMSR_RS02215 and MGMSR_RS19905

92. sn-Glycero-3-phosphocholine glycerophosphohydrolase, EC 3.1.4.2, 3.1.4.46
   H2O + Glycerophosphocholine → H+ + Glycerol-3-phosphate + Choline  (cytosol)
   Genes: MGMSR_RS17695
   KEGG R01030

93. Lysophospholipase L2 (2-acylglycerophosphoglycerol, n-C14:1), EC 3.1.1.5
   H2O + 2-Acyl-sn-glycero-3-phosphoglycerol tetradec-7-enoyl → H+ + Glycerophosphoglycerol + tetradecenoate  (cytosol)
   Genes: MGMSR_RS15045

94. Lysophospholipase L2 (2-acylglycerophosphoethanolamine, n-C14:1), EC 3.1.1.5
   H2O + 2-Acyl-sn-glycero-3-phosphoethanolamine tetradec-7-enoyl → H+ + Glycerophosphoethanolamine + tetradecenoate  (cytosol)
   Genes: MGMSR_RS15045

95. Lysophospholipase L1 (2-acylglycerophosphoethanolamine, n-C18:0) (periplasm), EC 3.1.1.5
   H2O + H+ + L-2-Lysophosphatidylethanolamine → Glycerophosphoethanolamine + ocdca  (cytosol)
   Genes: MGMSR_RS15045

96. Lysophospholipase L2 (2-acylglycerophosphotidate, n-C14:1), EC 3.1.1.5
   H2O + 2-tetradec-7-enoyl-sn-glycerol 3-phosphate → 2 H+ + Glycerol-3-phosphate + tetradecenoate  (cytosol)
   Genes: MGMSR_RS15045

Genes: MGMSR_RS15045, MGMSR_RS18850, MGMSR_RS15170, MGMSR_RS05835, MGMSR_RS19910, MGMSR_RS17695, MGMSR_RS02215, MGMSR_RS19905, MGMSR_RS04960, MGMSR_RS18995, MGMSR_RS01470, MGMSR_RS05625, MGMSR_RS13545